A KEGG organism pathway
Organism: Francisella uliginis (Prokaryotes > Bacteria > other Gammaproteobacteria > Francisella) (part 5 of 5)
Derived from the reference map by orthology, which does not show that the pathway is active here.

## Further reactions
- Thiamin diphosphate <=> Thiamin triphosphate. Thiamin diphosphate + ADP <=> Thiamin triphosphate + AMP (R11319, EC 2.7.4.3). Catalysed by adenylate kinase: F7310_05585.
- Inositol 1-phosphate <=> myo-Inositol. Inositol 1-phosphate + H2O <=> myo-Inositol + Orthophosphate (R01185, EC 3.1.3.25). Catalysed by myo-inositol-1(or 4)-monophosphatase: F7310_07375.
- Menaquinone <=> Menaquinol. Menaquinone + H+ + NADH <=> Menaquinol + NAD+ (R02964, EC 1.6.5.2). Catalysed by NAD(P)H dehydrogenase (quinone): F7310_00960.
- 2-Polyprenyl-6-methoxyphenol <=> 2-Polyprenyl-6-methoxy-1,4-benzoquinone. 2-Polyprenyl-6-methoxyphenol + Oxygen <=> 2-Polyprenyl-6-methoxy-1,4-benzoquinone + H2O (R08773, EC 1.14.13.-). Catalysed by 2-octaprenyl-6-methoxyphenol hydroxylase: F7310_06935.
- 2-Polyprenyl-6-methoxy-1,4-benzoquinone <=> 2-Polyprenyl-3-methyl-6-methoxy-1,4-benzoquinone. 2-Polyprenyl-6-methoxy-1,4-benzoquinone + S-Adenosyl-L-methionine <=> 2-Polyprenyl-3-methyl-6-methoxy-1,4-benzoquinone + S-Adenosyl-L-homocysteine (R08774). Catalysed by demethylmenaquinone methyltransferase / 2-methoxy-6-polyprenyl-1,4-benzoquinol methylase: F7310_02455.
- 2-Polyprenyl-3-methyl-6-methoxy-1,4-benzoquinone <=> 2-Polyprenyl-3-methyl-5-hydroxy-6-methoxy-1,4-benzoquinone. 2-Polyprenyl-3-methyl-6-methoxy-1,4-benzoquinone + Reduced acceptor + Oxygen <=> 2-Polyprenyl-3-methyl-5-hydroxy-6-methoxy-1,4-benzoquinone + Acceptor + H2O (R08775, EC 1.14.13.-). Catalysed by 3-demethoxyubiquinol 3-hydroxylase: F7310_05400.
- Links Ubiquinol and Ubiquinone. 2 Ubiquinol + Oxygen + 4 H+ <=> 2 Ubiquinone + 2 H2O + 4 H+ (R11325, EC 7.1.1.7). Catalysed by cytochrome bd ubiquinol oxidase subunit I: F7310_01000, F7310_09220; cytochrome bd ubiquinol oxidase subunit II: F7310_00995, F7310_09225.
- Links Ubiquinol and Ubiquinone. 2 Ubiquinol + Oxygen + 8 H+ <=> 2 Ubiquinone + 2 H2O + 8 H+ (R11335, EC 7.1.1.3). Catalysed by cytochrome o ubiquinol oxidase subunit II: F7310_01010; cytochrome o ubiquinol oxidase subunit I: F7310_01015.
- meso-2,6-Diaminoheptanedioate <=> UDP-N-acetylmuramoyl-L-alanyl-gamma-D-glutamyl-meso-2,6-diaminopimelate. ATP + UDP-N-acetylmuramoyl-L-alanyl-D-glutamate + meso-2,6-Diaminoheptanedioate <=> ADP + Orthophosphate + UDP-N-acetylmuramoyl-L-alanyl-gamma-D-glutamyl-meso-2,6-diaminopimelate (R02788, EC 6.3.2.13). Catalysed by UDP-N-acetylmuramoyl-L-alanyl-D-glutamate--2,6-diaminopimelate ligase: F7310_07940.
- UDP-N-acetylmuramoyl-L-alanyl-gamma-D-glutamyl-meso-2,6-diaminopimelate <=> UDP-N-acetylmuramoyl-L-alanyl-D-glutamyl-6-carboxy-L-lysyl-D-alanyl-D-alanine. ATP + UDP-N-acetylmuramoyl-L-alanyl-gamma-D-glutamyl-meso-2,6-diaminopimelate + D-Alanyl-D-alanine <=> ADP + Orthophosphate + UDP-N-acetylmuramoyl-L-alanyl-D-glutamyl-6-carboxy-L-lysyl-D-alanyl-D-alanine (R04617, EC 6.3.2.10). Catalysed by UDP-N-acetylmuramoyl-tripeptide--D-alanyl-D-alanine ligase: F7310_07930.
- UDP-N-acetylmuramoyl-L-alanyl-D-glutamyl-6-carboxy-L-lysyl-D-alanyl-D-alanine <=> Undecaprenyl-diphospho-N-acetylmuramoyl-L-alanyl-D-glutamyl-meso-2,6-diaminopimeloyl-D-alanyl-D-alanine. UDP-N-acetylmuramoyl-L-alanyl-D-glutamyl-6-carboxy-L-lysyl-D-alanyl-D-alanine + di-trans,poly-cis-Undecaprenyl phosphate <=> UMP + Undecaprenyl-diphospho-N-acetylmuramoyl-L-alanyl-D-glutamyl-meso-2,6-diaminopimeloyl-D-alanyl-D-alanine (R05630, EC 2.7.8.13). Catalysed by phospho-N-acetylmuramoyl-pentapeptide-transferase: F7310_07840.
- Undecaprenyl-diphospho-N-acetylmuramoyl-L-alanyl-D-glutamyl-meso-2,6-diaminopimeloyl-D-alanyl-D-alanine <=> Undecaprenyl-diphospho-N-acetylmuramoyl-(N-acetylglucosamine)-L-alanyl-D-glutamyl-meso-2,6-diaminopimeloyl-D-alanyl-D-alanine. Undecaprenyl-diphospho-N-acetylmuramoyl-L-alanyl-D-glutamyl-meso-2,6-diaminopimeloyl-D-alanyl-D-alanine + UDP-N-acetyl-alpha-D-glucosamine <=> Undecaprenyl-diphospho-N-acetylmuramoyl-(N-acetylglucosamine)-L-alanyl-D-glutamyl-meso-2,6-diaminopimeloyl-D-alanyl-D-alanine + UDP (R05032, EC 2.4.1.227). Catalysed by UDP-N-acetylglucosamine--N-acetylmuramyl-(pentapeptide) pyrophosphoryl-undecaprenol N-acetylglucosamine transferase: F7310_06670.
- Sucrose <=> D-Glucose + D-Fructose. Sucrose + H2O <=> D-Fructose + D-Glucose (R00801, EC 3.2.1.20, 3.2.1.26). Catalysed by alpha-glucosidase: F7310_04800; beta-fructofuranosidase: F7310_00245.
- alpha,alpha-Trehalose <=> D-Glucose. alpha,alpha-Trehalose + H2O <=> 2 D-Glucose (R00010, EC 3.2.1.28). Catalysed by alpha,alpha-trehalase: F7310_07285.
- Cellobiose <=> D-Glucose. Cellobiose + H2O <=> 2 D-Glucose (R00306, EC 3.2.1.21). Catalysed by beta-glucosidase: F7310_05320.
- Cellodextrin <=> Cellobiose. Cellodextrin + (n-2) H2O <=> (n-2) D-Glucose + Cellobiose (R02887, EC 3.2.1.21). Catalysed by beta-glucosidase: F7310_05320.
- beta-D-Glucoside <=> D-Glucose. beta-D-Glucoside + H2O <=> D-Glucose + ROH (R03527, EC 3.2.1.21). Catalysed by beta-glucosidase: F7310_05320.
- Indolepyruvate <=> Indole-3-acetaldehyde. Indolepyruvate <=> Indole-3-acetaldehyde + CO2 (R01974, EC 4.1.1.74). Catalysed by indolepyruvate decarboxylase: F7310_00570.
- 3-Hydroxyanthranilate <=> Cinnavalininate. 2 3-Hydroxyanthranilate + 4 Oxygen <=> Cinnavalininate + 2 Superoxide + 2 Hydrogen peroxide + 2 H+ (R02670, EC 1.11.1.21). Catalysed by catalase-peroxidase: F7310_07155.
- Nicotinate D-ribonucleotide <=> Nicotinate. Nicotinate D-ribonucleotide + Diphosphate + ADP + Orthophosphate <=> Nicotinate + 5-Phospho-alpha-D-ribose 1-diphosphate + ATP + H2O + H+ (R01724, EC 6.3.4.21). Catalysed by nicotinate phosphoribosyltransferase: F7310_03480.
- Nicotinate D-ribonucleoside <=> Nicotinate. Nicotinate D-ribonucleoside + Orthophosphate <=> Nicotinate + alpha-D-Ribose 1-phosphate + H+ (R02295, EC 2.4.2.1). Catalysed by purine-nucleoside phosphorylase: F7310_04665.
- NAD+ <=> NADP+. ATP + NAD+ <=> ADP + NADP+ (R00104, EC 2.7.1.23). Catalysed by NAD+ kinase: F7310_07730.
- NAD+ <=> NADP+. NADPH + NAD+ <=> NADP+ + NADH (R00112, EC 1.6.1.1). Catalysed by NAD(P) transhydrogenase: F7310_04355.
- dGDP <=> dGTP. dGTP + Pyruvate <=> dGDP + Phosphoenolpyruvate (R01858, EC 2.7.1.40). Catalysed by pyruvate kinase: F7310_07295.
- dGDP <=> dGMP. ATP + dGMP <=> ADP + dGDP (R02090, EC 2.7.4.8). Catalysed by guanylate kinase: F7310_06115.
- dCDP <=> dCMP. ATP + dCMP <=> ADP + dCDP (R01665, EC 2.7.4.25). Catalysed by CMP/dCMP kinase: F7310_05810.
- L-Alanine <=> L-Aspartate. L-Aspartate <=> L-Alanine + CO2 (R00397, EC 4.1.1.12). Catalysed by aspartate 4-decarboxylase: F7310_01935.
- L-Alanine <=> D-Alanine (R00401, EC 5.1.1.1). Catalysed by alanine racemase: F7310_03790.
- Indole <=> L-Tryptophan. L-Serine + Indole <=> L-Tryptophan + H2O (R00674, EC 4.2.1.20). Catalysed by tryptophan synthase alpha chain: F7310_09910; tryptophan synthase beta chain: F7310_09905.
- Pyridoxamine phosphate <=> Pyridoxamine. ATP + Pyridoxamine <=> ADP + Pyridoxamine phosphate (R02493, EC 2.7.1.35). Catalysed by pyridoxine kinase: F7310_01045.
- Thymidine <=> dTMP. ATP + Thymidine <=> ADP + dTMP (R01567, EC 2.7.1.21). Catalysed by thymidine kinase: F7310_04625.
- 7,8-Diaminononanoate <=> 8-Amino-7-(carboxyamino)nonanoate. 7,8-Diaminononanoate + CO2 <=> 8-Amino-7-(carboxyamino)nonanoate (R12933, EC 6.3.3.3). Catalysed by dethiobiotin synthetase: F7310_05000.
- 3-Hydroxypimeloyl-CoA <=> 3-Oxopimeloyl-CoA. 3-Hydroxypimeloyl-CoA + NAD+ <=> 3-Oxopimeloyl-CoA + NADH + H+ (R05305, EC 1.1.1.35). Catalysed by 3-hydroxyacyl-CoA dehydrogenase: F7310_02765.
- 3-Oxopimeloyl-CoA <=> Glutaryl-CoA. 3-Oxopimeloyl-CoA + CoA <=> Glutaryl-CoA + Acetyl-CoA (R05586, EC 2.3.1.16). Catalysed by acetyl-CoA acyltransferase: F7310_02760.
- Biotin <=> Biotinyl-5'-AMP. ATP + Biotin <=> Diphosphate + Biotinyl-5'-AMP (R01074, EC 6.3.4.15). Catalysed by BirA family transcriptional regulator, biotin operon repressor / biotin---[acetyl-CoA-carboxylase] ligase: F7310_02950, F7310_04995.
- Biotinyl-5'-AMP <=> Holo-[carboxylase]. Biotinyl-5'-AMP + Apo-[carboxylase] <=> AMP + Holo-[carboxylase] (R05145, EC 6.3.4.15). Catalysed by BirA family transcriptional regulator, biotin operon repressor / biotin---[acetyl-CoA-carboxylase] ligase: F7310_02950, F7310_04995.
- HCO3- <=> CO2. HCO3- + H+ <=> CO2 + H2O (R10092, EC 4.2.1.1). Catalysed by carbonic anhydrase: F7310_03995; carbonic anhydrase: F7310_04890.
- Maltose <=> D-Glucose. Maltose + H2O <=> 2 D-Glucose (R00028, EC 3.2.1.20). Catalysed by alpha-glucosidase: F7310_04800.
- Maltose <=> D-Glucose. Amylose + n D-Glucose <=> n Maltose (R05196, EC 2.4.1.25). Catalysed by 4-alpha-glucanotransferase: F7310_07960.
- Tetrahydrobiopterin <=> 7,8-Dihydrobiopterin. Tetrahydrobiopterin + NADP+ <=> 7,8-Dihydrobiopterin + NADPH + H+ (R11765, EC 1.5.1.3). Catalysed by dihydrofolate reductase: F7310_01190.
- L-Ornithine <=> L-Proline. L-Ornithine <=> L-Proline + Ammonia (R00671, EC 4.3.1.12). Catalysed by ornithine cyclodeaminase: F7310_02730.
- Naringenin <=> Naringenin 7-O-beta-D-glucoside. Naringenin 7-O-beta-D-glucoside + H2O <=> Naringenin + beta-D-Glucose (R13081, EC 3.2.1.21). Catalysed by beta-glucosidase: F7310_05320.
- L-2,4-Diaminobutanoate <=> 1,3-Diaminopropane. L-2,4-Diaminobutanoate <=> 1,3-Diaminopropane + CO2 (R07650, EC 4.1.1.86). Catalysed by L-2,4-diaminobutyrate decarboxylase: F7310_09595.
- (S)-4-Hydroxymandelonitrile <=> Dhurrin. Dhurrin + H2O <=> (S)-4-Hydroxymandelonitrile + beta-D-Glucose (R10035, EC 3.2.1.21). Catalysed by beta-glucosidase: F7310_05320.
- S-(Hydroxymethyl)glutathione <=> S-Formylglutathione. S-(Hydroxymethyl)glutathione + NAD+ <=> S-Formylglutathione + NADH + H+ (R06983, EC 1.1.1.284). Catalysed by S-(hydroxymethyl)glutathione dehydrogenase / alcohol dehydrogenase: F7310_02205.
- 5-Oxoproline <=> L-Glutamate. ATP + 5-Oxoproline + 2 H2O <=> ADP + Orthophosphate + L-Glutamate (R00251, EC 3.5.2.9). Catalysed by 5-oxoprolinase (ATP-hydrolysing) subunit B: F7310_00400.
- Propanoate <=> Propanoyl-CoA. ATP + Propanoate + CoA <=> AMP + Diphosphate + Propanoyl-CoA (R00925, EC 6.2.1.1). Catalysed by acetyl-CoA synthetase: F7310_04570.
- Propanoate <=> Propanoyl phosphate. ATP + Propanoate <=> ADP + Propanoyl phosphate (R01353, EC 2.7.2.1). Catalysed by acetate kinase: F7310_00620.
- myo-Inositol 4-phosphate <=> myo-Inositol. myo-Inositol 4-phosphate + H2O <=> myo-Inositol + Orthophosphate (R01186, EC 3.1.3.25). Catalysed by myo-inositol-1(or 4)-monophosphatase: F7310_07375.
- Putrescine <=> N-Acetylputrescine. Acetyl-CoA + Putrescine <=> CoA + N-Acetylputrescine (R01154, EC 2.3.1.57). Catalysed by diamine N-acetyltransferase: F7310_03400.
- 3,4-Dihydroxymandelaldehyde <=> 3,4-Dihydroxyphenylethyleneglycol. 3,4-Dihydroxyphenylethyleneglycol + NAD+ <=> 3,4-Dihydroxymandelaldehyde + NADH + H+ (R04880, EC 1.1.1.1). Catalysed by S-(hydroxymethyl)glutathione dehydrogenase / alcohol dehydrogenase: F7310_02205.
- L-Glutamate 5-semialdehyde <=> L-Glutamate. L-Glutamate 5-semialdehyde + NAD+ + H2O <=> L-Glutamate + NADH + H+ (R00245, EC 1.2.1.88). Catalysed by RHH-type transcriptional regulator, proline utilization regulon repressor / proline dehydrogenase / delta 1-pyrroline-5-carboxylate dehydrogenase: F7310_05530.
- Raffinose <=> Melibiose. Raffinose + H2O <=> Melibiose + D-Fructose (R02410, EC 3.2.1.26). Catalysed by beta-fructofuranosidase: F7310_00245.
- Stachyose <=> D-Gal alpha 1->6D-Gal alpha 1->6D-Glucose. Stachyose + H2O <=> D-Gal alpha 1->6D-Gal alpha 1->6D-Glucose + D-Fructose (R03635, EC 3.2.1.26). Catalysed by beta-fructofuranosidase: F7310_00245.
- sn-Glycerol 3-phosphate <=> Glycerone phosphate. sn-Glycerol 3-phosphate + NAD+ <=> Glycerone phosphate + NADH + H+ (R00842, EC 1.1.1.94). Catalysed by glycerol-3-phosphate dehydrogenase (NAD(P)+): F7310_02145.
- sn-Glycerol 3-phosphate <=> Glycerone phosphate. sn-Glycerol 3-phosphate + NADP+ <=> Glycerone phosphate + NADPH + H+ (R00844, EC 1.1.1.94). Catalysed by glycerol-3-phosphate dehydrogenase (NAD(P)+): F7310_02145.
- sn-Glycerol 3-phosphate <=> Glycerol. ATP + Glycerol <=> ADP + sn-Glycerol 3-phosphate (R00847, EC 2.7.1.30). Catalysed by glycerol kinase: F7310_09075.
- sn-Glycerol 3-phosphate <=> Glycerone phosphate. sn-Glycerol 3-phosphate + FAD <=> Glycerone phosphate + FADH2 (R00848, EC 1.1.5.3). Catalysed by glycerol-3-phosphate dehydrogenase: F7310_09070.
- sn-Glycerol 3-phosphate <=> 1-Acyl-sn-glycerol 3-phosphate. Acyl phosphate + sn-Glycerol 3-phosphate <=> 1-Acyl-sn-glycerol 3-phosphate + Orthophosphate (R12241, EC 2.3.1.275). Catalysed by acyl phosphate:glycerol-3-phosphate acyltransferase: F7310_03915.
- 1,2-Diacyl-sn-glycerol <=> Phosphatidate. ATP + 1,2-Diacyl-sn-glycerol <=> ADP + Phosphatidate (R02240, EC 2.7.1.107). Catalysed by diacylglycerol kinase (ATP): F7310_00415.
- N-Acetyl-D-glucosamine 6-phosphate <=> D-Glucosamine 6-phosphate. N-Acetyl-D-glucosamine 6-phosphate + H2O <=> D-Glucosamine 6-phosphate + Acetate (R02059, EC 3.5.1.25). Catalysed by N-acetylglucosamine-6-phosphate deacetylase: F7310_05625.
- N-Acetyl-D-glucosamine 6-phosphate <=> N-Acetylmuramic acid 6-phosphate. (R)-Lactate + N-Acetyl-D-glucosamine 6-phosphate <=> N-Acetylmuramic acid 6-phosphate + H2O (R08555, EC 4.2.1.126). Catalysed by N-acetylmuramic acid 6-phosphate etherase: F7310_08485.
- 1-Aminocyclopropane-1-carboxylate <=> 2-Oxobutanoate. 1-Aminocyclopropane-1-carboxylate + H2O <=> 2-Oxobutanoate + Ammonia (R00997, EC 3.5.99.7). Catalysed by 1-aminocyclopropane-1-carboxylate deaminase: F7310_06305.
- CDP-diacylglycerol <=> Phosphatidylglycerophosphate. CDP-diacylglycerol + sn-Glycerol 3-phosphate <=> CMP + Phosphatidylglycerophosphate (R01801, EC 2.7.8.5). Catalysed by CDP-diacylglycerol---glycerol-3-phosphate 3-phosphatidyltransferase: F7310_01230.
- Cardiolipin <=> Phosphatidylglycerol. 2 Phosphatidylglycerol <=> Cardiolipin + Glycerol (R07390, EC 2.7.8.-). Catalysed by cardiolipin synthase A/B: F7310_05230, F7310_05235.
- D-Glucose 6-phosphate <=> D-Glucose. ATP + D-Glucose <=> ADP + D-Glucose 6-phosphate (R00299, EC 2.7.1.2). Catalysed by glucokinase: F7310_02460; glucokinase: F7310_03270, F7310_03275, F7310_04990.
- D-Glucose 6-phosphate <=> D-Fructose 6-phosphate (R00771, EC 5.3.1.9). Catalysed by glucose-6-phosphate isomerase: F7310_04640.
- Glutathione <=> Cys-Gly. Glutathione + H2O <=> Cys-Gly + L-Glutamate (R00494, EC 3.4.19.13). Catalysed by gamma-glutamyltranspeptidase / glutathione hydrolase: F7310_06330.
- Cys-Gly <=> Glycine + L-Cysteine. Cys-Gly + H2O <=> L-Cysteine + Glycine (R00899, EC 3.4.11.1, 3.4.11.2). Catalysed by leucyl aminopeptidase: F7310_05935, F7310_06955; aminopeptidase N: F7310_10255.
- Glutathione <=> (5-L-Glutamyl)-L-amino acid. Glutathione + L-Amino acid <=> Cys-Gly + (5-L-Glutamyl)-L-amino acid (R01262, EC 2.3.2.2). Catalysed by gamma-glutamyltranspeptidase / glutathione hydrolase: F7310_06330.
- R-S-Glutathione <=> R-S-Cysteinylglycine. R-S-Glutathione + H2O <=> R-S-Cysteinylglycine + L-Glutamate (R03916, EC 2.3.2.2). Catalysed by gamma-glutamyltranspeptidase / glutathione hydrolase: F7310_06330.
- R-S-Cysteinylglycine <=> S-Substituted L-cysteine. R-S-Cysteinylglycine + H2O <=> S-Substituted L-cysteine + Glycine (R04951, EC 3.4.11.1, 3.4.11.2). Catalysed by leucyl aminopeptidase: F7310_05935, F7310_06955; aminopeptidase N: F7310_10255.
- Glutathione disulfide <=> Glutathione. 2 Glutathione + NADP+ <=> Glutathione disulfide + NADPH + H+ (R00115, EC 1.8.1.7). Catalysed by glutathione reductase (NADPH): F7310_04885.
- Glutathione disulfide <=> Glutathione. Hydrogen peroxide + 2 Glutathione <=> Glutathione disulfide + 2 H2O (R00274, EC 1.11.1.9). Catalysed by glutathione peroxidase: F7310_06090.
- 4-Hydroxy-2-oxoglutarate <=> Glyoxylate. 4-Hydroxy-2-oxoglutarate <=> Pyruvate + Glyoxylate (R00470, EC 4.1.3.42). Catalysed by 2-dehydro-3-deoxyphosphogluconate aldolase / (4S)-4-hydroxy-2-oxoglutarate aldolase: F7310_04780.
- L-Asparagine <=> L-Aspartate. L-Asparagine + H2O <=> L-Aspartate + Ammonia (R00485, EC 3.5.1.1). Catalysed by L-asparaginase: F7310_03990; L-asparaginase / beta-aspartyl-peptidase: F7310_06735.
- ITP <=> IMP. ITP + H2O <=> IMP + Diphosphate (R00720, EC 3.6.1.66). Catalysed by XTP/dITP diphosphohydrolase: F7310_02605.
- ITP <=> IDP. ATP + IDP <=> ADP + ITP (R00722, EC 2.7.4.6). Catalysed by nucleoside-diphosphate kinase: F7310_01475.
- Ethanol <=> Acetaldehyde. Ethanol + NAD+ <=> Acetaldehyde + NADH + H+ (R00754, EC 1.1.1.1). Catalysed by S-(hydroxymethyl)glutathione dehydrogenase / alcohol dehydrogenase: F7310_02205.
- D-Ribose <=> D-Ribose 5-phosphate. ATP + D-Ribose <=> ADP + D-Ribose 5-phosphate (R01051, EC 2.7.1.15). Catalysed by ribokinase: F7310_10235.
- O-Acetyl-L-homoserine <=> L-Homocysteine. O-Acetyl-L-homoserine + Hydrogen sulfide <=> L-Homocysteine + Acetate (R01287, EC 2.5.1.49). Catalysed by O-acetylhomoserine (thiol)-lyase: F7310_08010.
- 2-Oxosuccinamate <=> Oxaloacetate. 2-Oxosuccinamate + H2O <=> Oxaloacetate + Ammonia (R00348, EC 3.5.1.3). Catalysed by omega-amidase: F7310_07650.
- Acyl-[acyl-carrier protein] <=> trans-2,3-Dehydroacyl-[acyl-carrier protein]. Acyl-[acyl-carrier protein] + NADP+ <=> trans-2,3-Dehydroacyl-[acyl-carrier protein] + NADPH + H+ (R01404, EC 1.3.1.10). Catalysed by enoyl-[acyl-carrier protein] reductase I: F7310_06865.
- (R)-S-Lactoylglutathione <=> (R)-Lactate. (R)-S-Lactoylglutathione + H2O <=> Glutathione + (R)-Lactate (R01736, EC 3.1.2.6). Catalysed by hydroxyacylglutathione hydrolase: F7310_07590.
- O-Acetyl-L-homoserine <=> L-Homoserine. Acetyl-CoA + L-Homoserine <=> CoA + O-Acetyl-L-homoserine (R01776, EC 2.3.1.31). Catalysed by homoserine O-succinyltransferase/O-acetyltransferase: F7310_08005.
- O-Acetyl-L-homoserine <=> L-Homocysteine. O-Acetyl-L-homoserine + Thiosulfate + Thioredoxin + H+ <=> L-Homocysteine + Sulfite + Thioredoxin disulfide + Acetate (R02026). Catalysed by O-acetylhomoserine (thiol)-lyase: F7310_08010.
- Nicotinamide-beta-riboside <=> Nicotinamide. Nicotinamide-beta-riboside + Orthophosphate <=> Nicotinamide + alpha-D-Ribose 1-phosphate (R02294, EC 2.4.2.1). Catalysed by purine-nucleoside phosphorylase: F7310_04665.
- Nicotinamide D-ribonucleotide <=> NAD+. ATP + Nicotinamide D-ribonucleotide <=> Diphosphate + NAD+ (R00137, EC 2.7.7.1). Catalysed by bifunctional NMN adenylyltransferase/nudix hydrolase: F7310_08230.
- Nicotinamide D-ribonucleotide <=> Nicotinamide. Nicotinamide D-ribonucleotide + Diphosphate <=> Nicotinamide + 5-Phospho-alpha-D-ribose 1-diphosphate (R01271, EC 2.4.2.12). Catalysed by nicotinamide phosphoribosyltransferase: F7310_02740.
- Deoxycytidine <=> Deoxyuridine. Deoxycytidine + H2O <=> Deoxyuridine + Ammonia (R02485, EC 3.5.4.5). Catalysed by cytidine deaminase: F7310_07020.
- Deoxyuridine <=> dUMP. ATP + Deoxyuridine <=> ADP + dUMP (R02099, EC 2.7.1.21). Catalysed by thymidine kinase: F7310_04625.
- Deoxyuridine <=> Uracil. Deoxyuridine + Orthophosphate <=> Uracil + 2-Deoxy-D-ribose 1-phosphate (R02484, EC 2.4.2.1). Catalysed by purine-nucleoside phosphorylase: F7310_04665.
- (R)-S-Lactoylglutathione <=> Methylglyoxal. (R)-S-Lactoylglutathione <=> Glutathione + Methylglyoxal (R02530, EC 4.4.1.5). Catalysed by lactoylglutathione lyase: F7310_06895.
- beta-D-Fructose 6-phosphate <=> alpha-D-Glucose 6-phosphate. alpha-D-Glucose 6-phosphate <=> beta-D-Fructose 6-phosphate (R02740, EC 5.3.1.9). Catalysed by glucose-6-phosphate isomerase: F7310_04640.
- 2-Deoxy-D-ribose 1-phosphate <=> 2-Deoxy-D-ribose 5-phosphate (R02749, EC 5.4.2.7). Catalysed by phosphopentomutase: F7310_09140.
- 2-Deoxy-D-ribose 5-phosphate <=> D-Glyceraldehyde 3-phosphate. 2-Deoxy-D-ribose 5-phosphate <=> D-Glyceraldehyde 3-phosphate + Acetaldehyde (R01066, EC 4.1.2.4). Catalysed by deoxyribose-phosphate aldolase: F7310_09135.
- 2-Deoxy-D-ribose 5-phosphate <=> Deoxyribose. 2-Deoxy-D-ribose 5-phosphate + ADP <=> Deoxyribose + ATP (R02750, EC 2.7.1.15). Catalysed by ribokinase: F7310_10235.
- 3-Oxoacyl-[acyl-carrier protein] <=> (3R)-3-Hydroxyacyl-[acyl-carrier protein]. (3R)-3-Hydroxyacyl-[acyl-carrier protein] + NADP+ <=> 3-Oxoacyl-[acyl-carrier protein] + NADPH + H+ (R02767, EC 1.1.1.100). Catalysed by 3-oxoacyl-[acyl-carrier protein] reductase: F7310_07340, F7310_08705.
- (3R)-3-Hydroxyacyl-[acyl-carrier protein] <=> trans-2,3-Dehydroacyl-[acyl-carrier protein]. (3R)-3-Hydroxyacyl-[acyl-carrier protein] <=> trans-2,3-Dehydroacyl-[acyl-carrier protein] + H2O (R10208, EC 4.2.1.59). Catalysed by 3-hydroxyacyl-[acyl-carrier-protein] dehydratase: F7310_02550, F7310_08750.
- UDP-N-acetylmuramoyl-L-alanine <=> UDP-N-acetylmuramoyl-L-alanyl-D-glutamate. ATP + UDP-N-acetylmuramoyl-L-alanine + D-Glutamate <=> ADP + Orthophosphate + UDP-N-acetylmuramoyl-L-alanyl-D-glutamate (R02783, EC 6.3.2.9). Catalysed by UDP-N-acetylmuramoylalanine--D-glutamate ligase: F7310_07835.
- UDP-N-acetylmuramoyl-L-alanyl-gamma-D-glutamyl-L-lysine <=> UDPMurNAc(oyl-L-Ala-D-gamma-Glu-L-Lys-D-Ala-D-Ala). ATP + UDP-N-acetylmuramoyl-L-alanyl-gamma-D-glutamyl-L-lysine + D-Alanyl-D-alanine <=> ADP + Orthophosphate + UDPMurNAc(oyl-L-Ala-D-gamma-Glu-L-Lys-D-Ala-D-Ala) (R04573, EC 6.3.2.10). Catalysed by UDP-N-acetylmuramoyl-tripeptide--D-alanyl-D-alanine ligase: F7310_07930.
- UDPMurNAc(oyl-L-Ala-D-gamma-Glu-L-Lys-D-Ala-D-Ala) <=> MurAc(oyl-L-Ala-D-gamma-Glu-L-Lys-D-Ala-D-Ala)-diphospho-undecaprenol. UDPMurNAc(oyl-L-Ala-D-gamma-Glu-L-Lys-D-Ala-D-Ala) + di-trans,poly-cis-Undecaprenyl phosphate <=> UMP + MurAc(oyl-L-Ala-D-gamma-Glu-L-Lys-D-Ala-D-Ala)-diphospho-undecaprenol (R05629, EC 2.7.8.13). Catalysed by phospho-N-acetylmuramoyl-pentapeptide-transferase: F7310_07840.
- MurAc(oyl-L-Ala-D-gamma-Glu-L-Lys-D-Ala-D-Ala)-diphospho-undecaprenol <=> Undecaprenyl-diphospho-N-acetylmuramoyl-(N-acetylglucosamine)-L-alanyl-gamma-D-glutamyl-L-lysyl-D-alanyl-D-alanine. MurAc(oyl-L-Ala-D-gamma-Glu-L-Lys-D-Ala-D-Ala)-diphospho-undecaprenol + UDP-N-acetyl-alpha-D-glucosamine <=> Undecaprenyl-diphospho-N-acetylmuramoyl-(N-acetylglucosamine)-L-alanyl-gamma-D-glutamyl-L-lysyl-D-alanyl-D-alanine + UDP (R05662, EC 2.4.1.227). Catalysed by UDP-N-acetylglucosamine--N-acetylmuramyl-(pentapeptide) pyrophosphoryl-undecaprenol N-acetylglucosamine transferase: F7310_06670.
- XTP <=> Xanthosine 5'-phosphate. XTP + H2O <=> Xanthosine 5'-phosphate + Diphosphate (R02720, EC 3.6.1.66). Catalysed by XTP/dITP diphosphohydrolase: F7310_02605.
- Pantetheine <=> Pantetheine 4'-phosphate. ATP + Pantetheine <=> ADP + Pantetheine 4'-phosphate (R02971, EC 2.7.1.33). Catalysed by type III pantothenate kinase: F7310_07425, F7310_09145.
- N-Formyl-L-aspartate <=> L-Aspartate. N-Formyl-L-aspartate + H2O <=> Formate + L-Aspartate (R00526, EC 3.5.1.15). Catalysed by aspartoacylase: F7310_01405.
- UDP-N-acetylmuramoyl-L-alanine <=> UDP-N-acetylmuramate. ATP + UDP-N-acetylmuramate + L-Alanine <=> ADP + Orthophosphate + UDP-N-acetylmuramoyl-L-alanine (R03193, EC 6.3.2.8). Catalysed by UDP-N-acetylmuramate--alanine ligase: F7310_00360.
- Carbamate <=> Carbamoyl phosphate. ATP + Carbamate <=> ADP + Carbamoyl phosphate (R01395, EC 6.3.5.5). Catalysed by carbamoyl-phosphate synthase large subunit: F7310_00145; carbamoyl-phosphate synthase small subunit: F7310_00150.
- L-Selenocysteine <=> L-Alanine + Hydrogen selenide. L-Selenocysteine + Reduced acceptor <=> Hydrogen selenide + L-Alanine + Acceptor (R03599, EC 4.4.1.16). Catalysed by cysteine desulfurase / selenocysteine lyase: F7310_03815.
- Glutaminyl-tRNA <=> L-Glutamine. ATP + L-Glutamine + tRNA(Gln) <=> AMP + Diphosphate + Glutaminyl-tRNA (R03652, EC 6.1.1.18). Catalysed by glutaminyl-tRNA synthetase: F7310_07850.
- Phylloquinone <=> Phylloquinol. Phylloquinone + NADH + H+ <=> Phylloquinol + NAD+ (R03816, EC 1.6.5.2). Catalysed by NAD(P)H dehydrogenase (quinone): F7310_00960.
- Glutaminyl-tRNA <=> L-Glutamyl-tRNA(Gln). Glutaminyl-tRNA + L-Glutamate + Orthophosphate + ADP <=> L-Glutamyl-tRNA(Gln) + L-Glutamine + ATP + H2O (R03905, EC 6.3.5.7). Catalysed by aspartyl-tRNA(Asn)/glutamyl-tRNA(Gln) amidotransferase subunit A: F7310_09635; aspartyl-tRNA(Asn)/glutamyl-tRNA(Gln) amidotransferase subunit B: gatB (F7310_09630); aspartyl-tRNA(Asn)/glutamyl-tRNA(Gln) amidotransferase subunit C: F7310_09640.
- Se-Methyl-L-selenocysteine <=> Methaneselenol. Se-Methyl-L-selenocysteine + H2O <=> Pyruvate + Ammonia + Methaneselenol (R09366, EC 4.4.1.1). Catalysed by cystathionine gamma-lyase: F7310_00645.
- L-Selenomethionine <=> Methaneselenol. L-Selenomethionine + H2O <=> Methaneselenol + Ammonia + 2-Oxobutanoate (R04770, EC 4.4.1.1). Catalysed by cystathionine gamma-lyase: F7310_00645.
- L-Selenomethionine <=> Selenomethionyl-tRNA(Met). ATP + L-Selenomethionine + tRNA(Met) <=> AMP + Diphosphate + Selenomethionyl-tRNA(Met) (R04773, EC 6.1.1.10). Catalysed by methionyl-tRNA synthetase: metG (F7310_02500).
- trans-3-Chloroallyl aldehyde <=> trans-3-Chloro-2-propene-1-ol. trans-3-Chloro-2-propene-1-ol + NAD+ <=> trans-3-Chloroallyl aldehyde + NADH + H+ (R05233, EC 1.1.1.1). Catalysed by S-(hydroxymethyl)glutathione dehydrogenase / alcohol dehydrogenase: F7310_02205.
- cis-3-Chloroallyl aldehyde <=> cis-3-Chloro-2-propene-1-ol. cis-3-Chloro-2-propene-1-ol + NAD+ <=> cis-3-Chloroallyl aldehyde + NADH + H+ (R05234, EC 1.1.1.1). Catalysed by S-(hydroxymethyl)glutathione dehydrogenase / alcohol dehydrogenase: F7310_02205.
- L-Allothreonine <=> Glycine. L-Allothreonine <=> Glycine + Acetaldehyde (R06171, EC 4.1.2.48). Catalysed by threonine aldolase: F7310_06610.
- (R)-Lipoate <=> Lipoyl-AMP. ATP + (R)-Lipoate <=> Diphosphate + Lipoyl-AMP (R07770, EC 6.3.1.20). Catalysed by lipoate---protein ligase: F7310_04405.
- Linamarin <=> Acetone cyanohydrin. Linamarin + H2O <=> Acetone cyanohydrin + beta-D-Glucose (R10040, EC 3.2.1.21). Catalysed by beta-glucosidase: F7310_05320.
- (S)-2-Aminobutanoate <=> 2-Oxobutanoate. (S)-2-Aminobutanoate + 2-Oxoglutarate <=> 2-Oxobutanoate + L-Glutamate (R10991, EC 2.6.1.42). Catalysed by branched-chain amino acid aminotransferase: F7310_00275.
- (S)-2-Aminobutanoate <=> gamma-L-Glutamyl-L-2-aminobutyrate. ATP + L-Glutamate + (S)-2-Aminobutanoate <=> ADP + Orthophosphate + gamma-L-Glutamyl-L-2-aminobutyrate (R10993, EC 6.3.2.2). Catalysed by glutamate---cysteine ligase: F7310_01505.
- gamma-L-Glutamyl-L-2-aminobutyrate <=> Ophthalmate. ATP + gamma-L-Glutamyl-L-2-aminobutyrate + Glycine <=> ADP + Orthophosphate + Ophthalmate (R10994, EC 6.3.2.3). Catalysed by glutathione synthase: F7310_05195.
- (R)-Lipoate <=> Enzyme N6-(lipoyl)lysine. ATP + (R)-Lipoate + [Lipoyl-carrier protein]-L-lysine <=> Protein N6-(lipoyl)lysine + AMP + Diphosphate (R11143, EC 6.3.1.20). Catalysed by lipoate---protein ligase: F7310_04405.
- H. pylori KDO2-lipid IVA <=> Stearoyl-KDO2-lipid IVA. Octadecanoyl-[acyl-carrier protein] + H. pylori KDO2-lipid IVA <=> Stearoyl-KDO2-lipid IVA + Acyl-carrier protein (R12193, EC 2.3.1.-). Catalysed by Kdo2-lipid IVA lauroyltransferase/acyltransferase: F7310_00315, F7310_00320, F7310_00325.
- Acyl-[acyl-carrier protein] <=> Acyl phosphate. Acyl-[acyl-carrier protein] + Orthophosphate <=> Acyl phosphate + Acyl-carrier protein (R12240, EC 2.3.1.274). Catalysed by phosphate acyltransferase: F7310_07325.
- (R)-Lipoate <=> Lipoylprotein. ATP + (R)-Lipoate + Glycine cleavage system H <=> Lipoylprotein + AMP + Diphosphate (R12433, EC 6.3.1.20). Catalysed by lipoate---protein ligase: F7310_04405.
- Dihydrolipoate <=> Dihydrolipoyl-AMP. ATP + Dihydrolipoate <=> Dihydrolipoyl-AMP + Diphosphate (R12434). Catalysed by lipoate---protein ligase: F7310_04405.
- Daidzin <=> Daidzein. Daidzin + H2O <=> Daidzein + beta-D-Glucose (R13051, EC 3.2.1.21). Catalysed by beta-glucosidase: F7310_05320.
- Acyl-[acyl-carrier protein] + Malonyl-[acyl-carrier protein] <=> 3-Oxoacyl-[acyl-carrier protein] + CO2 + Acyl-carrier protein (R02768, EC 2.3.1.179, 2.3.1.41). Catalysed by 3-oxoacyl-[acyl-carrier-protein] synthase I: F7310_08715; 3-oxoacyl-[acyl-carrier-protein] synthase II: F7310_07350, F7310_08700.

## Other genes on the map
- F7310_02640: delta 9 acyl-lipid fatty acid desaturase [K00507; EC 1.14.19.1]
- F7310_08965: fatty acid desaturase [K00507; EC 1.14.19.1]
- F7310_09435: F0F1 ATP synthase subunit A [K02108]
- F7310_09425: F0F1 ATP synthase subunit B [K02109]
- F7310_09430: ATP F0F1 synthase subunit C [K02110]
- F7310_09415: F0F1 ATP synthase subunit alpha [K02111; EC 7.1.2.2, 7.2.2.1]
- F7310_09405: F0F1 ATP synthase subunit beta [K02112; EC 7.1.2.2, 7.2.2.1]
- F7310_09420: ATP synthase F1 subunit delta [K02113]
- F7310_09400: ATP synthase F1 subunit epsilon [K02114]
- F7310_09410: F0F1 ATP synthase subunit gamma [K02115]
- F7310_01020: cytochrome o ubiquinol oxidase subunit III [K02299]
- F7310_01025: cytochrome o ubiquinol oxidase subunit IV [K02300]
- F7310_03220: cell division protein [K03587; EC 3.4.16.4]
- F7310_04365: NADH dehydrogenase [K03885; EC 1.6.5.9]
- F7310_05670: D-alanyl-D-alanine carboxypeptidase [K07258; EC 3.4.16.4]
- F7310_05710: D-alanyl-D-alanine carboxypeptidase/D-alanyl-D-alanine-endopeptidase [K07259; EC 3.4.16.4, 3.4.21.-]
- F7310_07140: D-alanyl-D-alanine carboxypeptidase/D-alanyl-D-alanine-endopeptidase [K07259; EC 3.4.16.4, 3.4.21.-]
- F7310_05340: D-alanyl-D-alanine carboxypeptidase [K07260; EC 3.4.17.14]
- F7310_08790: serine hydrolase [K21469; EC 3.4.16.4]

This pathway is Metabolic pathways - Francisella uliginis.
KEGG pathway frx01100

## Modules complete in this genome
- Valine/isoleucine biosynthesis, pyruvate => valine / 2-oxobutanoate => isoleucine (M00019)
- Serine biosynthesis, glycerate-3P => serine (M00020)
- Shikimate pathway, phosphoenolpyruvate + erythrose-4P => chorismate (M00022)
- Tryptophan biosynthesis, chorismate => tryptophan (M00023)
- Histidine biosynthesis, PRPP => histidine (M00026)
- De novo purine biosynthesis, PRPP + glutamine => IMP (M00048)
- Adenine ribonucleotide biosynthesis, IMP => ADP,ATP (M00049)
- Guanine ribonucleotide biosynthesis, IMP => GDP,GTP (M00050)
- Pyrimidine ribonucleotide biosynthesis, UMP => UDP/UTP,CDP/CTP (M00052)
- Deoxyribonucleotide biosynthesis, ADP/GDP/CDP/UDP => dATP/dGTP/dCTP/dUTP (M00053)
- beta-Oxidation, acyl-CoA synthesis (M00086)
- Glucuronate degradation, glucuronate => pyruvate + glyceraldehyde-3P (M00061)
- CMP-KDO biosynthesis, ribulose-5P => CMP-KDO (M00063)
- NADH:quinone oxidoreductase, prokaryotes (M00144)
- Succinate dehydrogenase, prokaryotes (M00149)
- Citrate cycle, first carbon oxidation, oxaloacetate => 2-oxoglutarate (M00010)
- Citrate cycle, second carbon oxidation, 2-oxoglutarate => oxaloacetate (M00011)
- Glycolysis, core module involving three-carbon compounds (M00002)
- Gluconeogenesis, oxaloacetate => fructose-6P (M00003)
- PRPP biosynthesis, ribose-5P => PRPP (M00005)
- Glutathione biosynthesis, glutamate => glutathione (M00118)
- Pentose phosphate pathway, non-oxidative phase, fructose-6P => ribose-5P (M00007)
- Citrate cycle (TCA cycle, Krebs cycle) (M00009)
- Threonine biosynthesis, aspartate => homoserine => threonine (M00018)
- Coenzyme A biosynthesis, pantothenate => CoA (M00120)
- Biotin biosynthesis, pimeloyl-ACP/CoA => biotin (M00123)
- UDP-Glc biosynthesis, Glc => UDP-Glc (M00549)
- Glycine cleavage system (M00621)
- Galactose degradation, Leloir pathway, galactose => alpha-D-glucose-1P (M00632)
- Cytochrome o ubiquinol oxidase (M00417)
- UDP-Gal biosynthesis, Gal => UDP-Gal (M00554)
- Pimeloyl-ACP biosynthesis, BioC-BioH pathway, malonyl-ACP => pimeloyl-ACP (M00572)
- F-type ATPase, prokaryotes and chloroplasts (M00157)
- Phosphate acetyltransferase-acetate kinase pathway, acetyl-CoA => acetate (M00579)
- Leucine biosynthesis, 2-oxoisovalerate => 2-oxoisocaproate (M00432)
- Fatty acid biosynthesis, initiation (M00082)
- Fatty acid biosynthesis, elongation (M00083)
- CAM (Crassulacean acid metabolism), dark (M00168)
- Pyruvate oxidation, pyruvate => acetyl-CoA (M00307)
- Phosphatidylethanolamine (PE) biosynthesis, PA => PS => PE (M00093)
- Arginine biosynthesis, ornithine => arginine (M00844)
- Glycogen degradation, glycogen => glucose-6P (M00855)
- dTDP-L-Rha biosynthesis, Glc-1P => dTDP-L-Rha (M00793)
- Glycogen biosynthesis, glucose-1P => glycogen/starch (M00854)
- Lipoic acid biosynthesis, plants and bacteria, octanoyl-ACP => dihydrolipoyl-E2/H (M00881)
- Pyrimidine deoxyribonucleotide biosynthesis, UDP => dTTP (M00938)
- Proline degradation, proline => glutamate (M00970)
- UDP-GlcNAc biosynthesis, prokaryotes, Fru-6P => UDP-GlcNAc (M00909)
- Pyridoxal phosphate biosynthesis, R5P + glyceraldehyde-3P + glutamine => pyridoxal-P (M00916)
- UDP-MurNAc biosynthesis, Fru-6P => UDP-MurNAc (M00995)
- UDP-ManNAc3NAcA biosynthesis, UDP-GlcNAc => UDP-ManNAc3NAcA (M01035)
- GDP-Man biosynthesis, Fru-6P => GDP-Man (M01000)
- GDP-6-deoxy-Tal biosynthesis, GDP-Man => GDP-6-deoxy-Tal (M01019)
